One subsystem of Lactobacillus plantarum strain RI-514 (Tjmoutinho/Lactobacillus), a genome-scale metabolic model of Lactiplantibacillus plantarum: 6 reactions and 5 genes.
The model file names no subsystems; reactions are grouped by the subsystem or pathway that their identifiers have in BiGG, VMH, KEGG or MetaCyc, so a group may be only a fragment of its pathway.

1. chenodeoxycholoyltaurine amidohydrolase, EC 3.5.1.24, 3.5.1.74
   H2O + Taurochenodeoxycholate ⇌ Taurine + Chenodiol  (cytosol)
   Genes: 1590_._383_._peg_._268

2. Taurocholate amidohydrolase, EC 3.5.1.24
   H2O + Taurocholate ⇌ Taurine + Cholate  (cytosol)
   Genes: 1590_._383_._peg_._268

3. Glycocholate amidohydrolase, EC 3.5.1.24
   H2O + Glycocholate ⇌ Glycine + Cholate  (cytosol)
   Genes: 1590_._383_._peg_._268

4. Glycochenodeoxycholate amidohydrolase, EC 3.5.1.24
   H2O + Glycochenodeoxycholate ⇌ Glycine + Chenodiol  (cytosol)
   Genes: 1590_._383_._peg_._268

5. 3alpha,7alpha,12alpha-trihydroxy-5beta-cholanoyl-CoA:propanoyl-CoA C-acyltransferase, EC 2.3.1.176
   Propionyl-CoA + Choloyl-CoA ⇌ CoA + 3alpha,7alpha,12alpha-Trihydroxy-5beta-24-oxocholestanoyl-CoA  (cytosol)
   Genes: 1590_._383_._peg_._133 or 1590_._383_._peg_._224 or 1590_._383_._peg_._2458 or 1590_._383_._peg_._2806

6. Propanoyl-CoA:acetyl-CoA C-acyltransferase, EC 2.3.1.176
   Propionyl-CoA + Chenodeoxycholoyl-CoA ⇌ CoA + 3alpha,7alpha-Dihydroxy-5beta-24-oxocholestanoyl-CoA  (cytosol)
   Genes: 1590_._383_._peg_._133 or 1590_._383_._peg_._224 or 1590_._383_._peg_._2458 or 1590_._383_._peg_._2806

Genes: 1590_._383_._peg_._268, 1590_._383_._peg_._133, 1590_._383_._peg_._224, 1590_._383_._peg_._2458, 1590_._383_._peg_._2806

Subsystem: Primary bile acid biosynthesis